# Nicotinate and nicotinamide metabolism - Legionella pneumophila Paris (serogroup 1)
KEGG pathway lpp00760
Organism: Legionella pneumophila Paris (serogroup 1) (Prokaryotes > Bacteria > other Gammaproteobacteria > Legionella)
The steps and any description are KEGG's general ones. This genome's genes are matched to them by orthology.
Class: Metabolism > Metabolism of cofactors and vitamins

NAD biosynthesis, aspartate => quinolinate => NAD (module M00115, complete in this genome):
(1) L-Aspartate => Iminoaspartate. L-Aspartate + Oxygen <=> Iminoaspartate + Hydrogen peroxide (R00481, EC 1.4.3.16). Catalysed by L-aspartate oxidase: nadB (lpp0862).
(2) Iminoaspartate => Quinolinate. Quinolinate + 2 H2O + Orthophosphate <=> Iminoaspartate + Glycerone phosphate (R04292, EC 2.5.1.72). Catalysed by quinolinate synthase: nadA (lpp0861).
(3) Quinolinate => Nicotinate D-ribonucleotide. Nicotinate D-ribonucleotide + Diphosphate + CO2 <=> Quinolinate + 5-Phospho-alpha-D-ribose 1-diphosphate (R03348, EC 2.4.2.19). Catalysed by nicotinate-nucleotide pyrophosphorylase (carboxylating): nadC (lpp0869).
(4) Nicotinate D-ribonucleotide <=> Deamino-NAD+. ATP + Nicotinate D-ribonucleotide <=> Diphosphate + Deamino-NAD+ (R03005, EC 2.7.7.18). Catalysed by nicotinate-nucleotide adenylyltransferase: nadD (lpp1299).
(5) Deamino-NAD+ => NAD+. ATP + Deamino-NAD+ + L-Glutamine + H2O <=> AMP + Diphosphate + NAD+ + L-Glutamate (R00257, EC 6.3.5.1). Catalysed by NAD+ synthase (glutamine-hydrolysing): lpp0800.

Further reactions:
* Succinate semialdehyde => Succinate. Succinate semialdehyde + NAD+ + H2O <=> Succinate + NADH + H+ (R00713, EC 1.2.1.16). Catalysed by succinate-semialdehyde dehydrogenase / glutarate-semialdehyde dehydrogenase: lpp1541.
* Succinate semialdehyde => Succinate. Succinate semialdehyde + NADP+ + H2O <=> Succinate + NADPH + H+ (R00714, EC 1.2.1.16, 1.2.1.79). Catalysed by succinate-semialdehyde dehydrogenase / glutarate-semialdehyde dehydrogenase: lpp1541.
* Nicotinate D-ribonucleotide <=> Nicotinate. Nicotinate D-ribonucleotide + Diphosphate + ADP + Orthophosphate <=> Nicotinate + 5-Phospho-alpha-D-ribose 1-diphosphate + ATP + H2O + H+ (R01724, EC 6.3.4.21). Catalysed by nicotinate phosphoribosyltransferase: pncB (lpp0344).
* Nicotinate D-ribonucleotide => Nicotinate D-ribonucleoside. Nicotinate D-ribonucleotide + H2O <=> Nicotinate D-ribonucleoside + Orthophosphate (R03346, EC 3.1.3.5). Catalysed by 5'-nucleotidase: lpp2731; 5'/3'-nucleotidase: surE (lpp1245).
* Nicotinate D-ribonucleoside <=> Nicotinate. Nicotinate D-ribonucleoside + Orthophosphate <=> Nicotinate + alpha-D-Ribose 1-phosphate + H+ (R02295, EC 2.4.2.1). Catalysed by purine-nucleoside phosphorylase: xapA (lpp1389).
* Nicotinamide => Nicotinate. Nicotinamide + H2O <=> Nicotinate + Ammonia (R01268, EC 3.5.1.19). Catalysed by nicotinamidase/pyrazinamidase: pncA (lpp0345).
* Nicotinamide D-ribonucleotide <=> NAD+. ATP + Nicotinamide D-ribonucleotide <=> Diphosphate + NAD+ (R00137, EC 2.7.7.18). Catalysed by nicotinate-nucleotide adenylyltransferase: nadD.
* NAD+ => NADP+. ATP + NAD+ <=> ADP + NADP+ (R00104, EC 2.7.1.23). Catalysed by NAD+ kinase: lpp2876.
* NAD+ <=> NADP+. NADPH + NAD+ + H+ <=> NADP+ + NADH + H+ (R13176, EC 7.1.1.1). Catalysed by proton-translocating NAD(P)+ transhydrogenase subunit alpha: pnaB (lpp0938), pntA (lpp0939); proton-translocating NAD(P)+ transhydrogenase subunit beta: pntB (lpp0937).
* Nicotinamide D-ribonucleotide => Nicotinate D-ribonucleotide. Nicotinamide D-ribonucleotide + H2O <=> Nicotinate D-ribonucleotide + Ammonia (R02322, EC 3.5.1.42). Catalysed by nicotinamide-nucleotide amidase: lpp1767.
* Nicotinamide D-ribonucleotide => Nicotinamide-beta-riboside. Nicotinamide D-ribonucleotide + H2O <=> Nicotinamide-beta-riboside + Orthophosphate (R02323, EC 3.1.3.5). Catalysed by 5'-nucleotidase: lpp2731; 5'/3'-nucleotidase: surE.
* Nicotinamide-beta-riboside <=> Nicotinamide. Nicotinamide-beta-riboside + Orthophosphate <=> Nicotinamide + alpha-D-Ribose 1-phosphate (R02294, EC 2.4.2.1). Catalysed by purine-nucleoside phosphorylase: xapA.

Modules complete in this genome:
* NAD biosynthesis, aspartate => quinolinate => NAD (M00115)
